# Cardiolipin Biosynthesis CL(14:0/18:2(9Z,12Z)/20:5(5Z,8Z,11Z,14Z,17Z)/20:2(11Z,14Z)) (SMP0201234, PW202927)

Organism: Homo sapiens
Category: Metabolic

## Reactions among these elements
1. Dihydroxyacetone phosphate + NADH => Glycerol 3-phosphate + NAD; enzyme: Glycerol-3-phosphate dehydrogenase [NAD(+)], cytoplasmic (GPD1)
2. CDP-DG(14:0/18:2(9Z,12Z)) + Glycerol 3-phosphate => PGP(14:0/18:2(9Z,12Z)) + Cytidine monophosphate; enzyme: CDP-diacylglycerol--glycerol-3-phosphate 3-phosphatidyltransferase, mitochondrial
3. Tetradecanoyl-CoA  + Glycerol 3-phosphate => Coenzyme A + LysoPA(14:0/0:0); enzyme: Glycerol-3-phosphate acyltransferase (GPAM), glycerol-3-phosphate acyltransferase
4. LysoPA(14:0/0:0) + Linoleoyl-CoA => Coenzyme A + PA(14:0/18:2(9Z,12Z)); enzyme: 1-Acyl-sn-glycerol-3-phosphate acyltransferase epsilon

## Proteins
Glycerol-3-phosphate dehydrogenase [NAD(+)], cytoplasmic (GPD1, P21695); 1-Acyl-sn-glycerol-3-phosphate acyltransferase epsilon (AGPAT5, Q9NUQ2); Phosphatidate cytidylyltransferase 2 (CDS2, O95674); CDP-diacylglycerol--glycerol-3-phosphate 3-phosphatidyltransferase, mitochondrial (PGS1, Q32NB8); Phosphatidylglycerophosphatase and protein-tyrosine phosphatase 1 (PTPMT1, Q8WUK0); Cardiolipin synthase (CRLS1, Q9UJA2); Glycerol-3-phosphate acyltransferase

## Genes in the diagram
GPAM

## Metabolites
CDP-DG(14:0/18:2(9Z,12Z)); Coenzyme A; Cytidine monophosphate; Cytidine triphosphate; Dihydroxyacetone phosphate; Glycerol 3-phosphate; Hydrogen Ion; Linoleoyl-CoA; LysoPA(14:0/0:0); NAD; NADH; PA(14:0/18:2(9Z,12Z)); PG(16:0/16:0); PGP(14:0/18:2(9Z,12Z)); Phosphate; Pyrophosphate; Tetradecanoyl-CoA ; Water

## Description
Cardiolipin (CL) is an important component of the inner mitochondrial membrane where it constitutes about 20% of the total lipid composition. It is essential for the optimal function of numerous enzymes that are involved in mitochondrial energy metabolism (Wikipedia). Cardiolipin biosynthesis occurs mainly in the mitochondria, but there also exists an alternative synthesis route for CDP-diacylglycerol that takes place in the endoplasmic reticulum. This second route may supplement this pathway. All membrane-localized enzymes are coloured dark green in the image. First, dihydroxyacetone phosphate (or glycerone phosphate) from glycolysis is used by the cytosolic enzyme glycerol-3-phosphate dehydrogenase [NAD(+)] to synthesize sn-glycerol 3-phosphate. Second, the mitochondrial outer membrane enzyme glycerol-3-phosphate acyltransferase esterifies an acyl-group to the sn-1 position of sn-glycerol 3-phosphate to form 1-acyl-sn-glycerol 3-phosphate (lysophosphatidic acid or LPA). Third, the enzyme 1-acyl-sn-glycerol-3-phosphate acyltransferase converts LPA into phosphatidic acid (PA or 1,2-diacyl-sn-glycerol 3-phosphate) by esterifying an acyl-group to the sn-2 position of the glycerol backbone. PA is then transferred to the inner mitochondrial membrane to continue cardiolipin synthesis. Fourth, magnesium-dependent phosphatidate cytidylyltransferase catalyzes the conversion of PA into CDP-diacylglycerol. Fifth, CDP-diacylglycerol--glycerol-3-phosphate 3-phosphatidyltransferase synthesizes phosphatidylglycerophosphate (PGP). Sixth, phosphatidylglycerophosphatase and protein-tyrosine phosphatase dephosphorylates PGP to form phosphatidylglycerol (PG). Last, cardiolipin synthase catalyzes the synthesis of cardiolipin by transferring a phosphatidyl group from a second CDP-diacylglycerol to PG. It requires a divalent metal cation cofactor.

## References
PMID 16678169, PMID 21173190, PMID 22409430, PMID 18238778, PMID 16460752, PMID 24549054, PMID 7772607, PMID 14702039, PMID 17974005